Geobacter metallireducens GS-15 SEED model (ModelSEED/ProjectNotebooks): Methionine Biosynthesis
Organism: Geobacter metallireducens
17 reactions and 15 genes.

reaction | equation | compartment | EC | gene rule | PMID
rxn04954: 5-methyltetrahydrofolate:NAD+ oxidoreductase | NAD + 5-Methyltetrahydrofolate <-> NADH + H+ + 5-10-Methylenetetrahydrofolate | cytosol | 1.5.1.20 | (peg.1564) or (peg.532) | -
rxn00910: 5-methyltetrahydrofolate:NADP+ oxidoreductase | NADP + 5-Methyltetrahydrofolate <-> NADPH + H+ + 5-10-Methylenetetrahydrofolate | cytosol | 1.5.1.20 | (peg.1564) or (peg.532) | -
rxn00141: S-Adenosyl-L-homocysteine hydrolase | H2O + S-Adenosyl-homocysteine <-> Homocysteine + Adenosine | cytosol | 3.3.1.1 | peg.817 | -
rxn06078: O-Acetyl-L-homoserine acetate-lyase (adding methanethiol) | H2S2O3 + O-Acetyl-L-homoserine + trdrd <-> Acetate + Sulfite + Homocysteine + trdox | cytosol | 2.5.1.49 | (peg.1405 and peg.2831) or (peg.1405 and peg.883) | -
rxn02302: O-Acetyl-L-homoserine succinate-lyase (adding cysteine) | L-Cysteine + O-Acetyl-L-homoserine <-> Acetate + H+ + Cystathionine | cytosol | 2.5.1.49 | peg.725 | -
rxn05733: cysteine synthase (Thiosulfate) | H2S2O3 + O-Acetyl-L-serine + trdrd <-> Acetate + Sulfite + L-Cysteine + trdox | cytosol | 4.2.99.8 | (peg.1399) or (peg.2295) | -
rxn01816: O-Succinyl-L-homoserine succinate-lyase (adding cysteine) | Succinate + H+ + Cystathionine <-> L-Cysteine + O-Succinyl-L-homoserine | cytosol | 2.5.1.48 | peg.725 | -
rxn00740: O-Succinyl-L-homoserine succinate-lyase (adding cysteine) | H2O + O-Succinyl-L-homoserine -> NH3 + Succinate + H+ + 2-Oxobutyrate | cytosol | 2.5.1.48 | peg.725 | -
rxn05957: O-Succinyl-L-homoserine succinate-lyase (adding cysteine) | H2S + O-Succinyl-L-homoserine <-> Succinate + H+ + Homocysteine | cytosol | 2.5.1.48 | (peg.2831) or (peg.883) | -
rxn00693: 5-Methyltetrahydrofolate:L-homocysteine S-methyltransferase | Homocysteine + 5-Methyltetrahydrofolate <-> L-Methionine + Tetrahydrofolate | cytosol | 2.1.1.13 | peg.577 | -
rxn00126: ATP:L-methione S-adenosyltransferase | H2O + ATP + L-Methionine -> Phosphate + PPi + S-Adenosyl-L-methionine | cytosol | 2.5.1.6 | peg.2903 | -
rxn00950: Cystathionine L-homocysteine-lyase (deaminating) | H2O + Cystathionine -> NH3 + Pyruvate + Homocysteine | cytosol | 4.4.1.8 | peg.726 | -
rxn01302: L-Homoserine:NADP+ oxidoreductase | NADP + L-Homoserine <-> NADPH + H+ + L-Aspartate4-semialdehyde | cytosol | 1.1.1.3 | peg.1081 | -
rxn00423: serine O-acetyltransferase | Acetyl-CoA + L-Serine -> CoA + O-Acetyl-L-serine | cytosol | 2.3.1.30 | peg.945 | -
rxn00649: O3-Acetyl-L-serine acetate-lyase (adding hydrogen sulfide) | H2S + O-Acetyl-L-serine -> Acetate + H+ + L-Cysteine | cytosol | 2.5.1.47 | (peg.1399) or (peg.2295) | -
rxn01303: Acetyl-CoA:L-homoserine O-acetyltransferase | Acetyl-CoA + L-Homoserine -> CoA + O-Acetyl-L-homoserine | cytosol | 2.3.1.31 | peg.2761 | -
rxn00952: O-Acetyl-L-homoserine acetate-lyase (adding methanethiol) | H2S + O-Acetyl-L-homoserine -> Acetate + H+ + Homocysteine | cytosol | 2.5.1.49 | (peg.1405 and peg.2831) or (peg.1405 and peg.883) | -

Genes: peg.1405, peg.2831, peg.883, peg.1564, peg.532, peg.817, peg.577, peg.1081, peg.725, peg.945, peg.1399, peg.2295, peg.726, peg.2761, peg.2903